superpathway of formononetin derivative biosynthesis in an organism or community that the file does not name
Subsystem of ViNE_precursor (diCenzo-GC/ViNE_Reconstruction), a genome-scale metabolic model of an organism or community that the file does not name. It holds 45 reactions and 40 genes.

1. 4′-methoxyisoflavone 2′-hydroxylase
   NoduleI_PROTON + NoduleI_NADPH + NoduleI_OXYGEN-MOLECULE + NoduleI_FORMONONETIN -> NoduleI_WATER + NoduleI_NADP + NoduleI_2-HYDROXYFORMONONETIN  (C)
   Genes: NoduleI_MtrunA17Chr4g0017411

2. 2′-hydroxyisoflavone reductase
   NoduleI_PROTON + NoduleI_NADPH + NoduleI_2-HYDROXYFORMONONETIN -> NoduleI_NADP + NoduleI_VESTITONE  (C)
   Genes: NoduleI_MtrunA17Chr5g0404511 or NoduleI_MtrunA17Chr5g0404481

3. RXN-3601
   NoduleI_PROTON + NoduleI_NADPH + NoduleI_VESTITONE -> NoduleI_NADP + NoduleI_CPD-3441  (C)
   Genes: NoduleI_MtrunA17Chr7g0245691 or NoduleI_MtrunA17Chr7g0245741 or NoduleI_MtrunA17Chr7g0245631 or NoduleI_MtrunA17Chr7g0245641

4. RXN-3602
   NoduleI_CPD-3441 -> NoduleI_WATER + NoduleI_CPD-3402  (C)

5. Isoflavone 3'-hydroxylase
   NoduleI_PROTON + NoduleI_NADPH + NoduleI_OXYGEN-MOLECULE + NoduleI_FORMONONETIN -> NoduleI_WATER + NoduleI_NADP + NoduleI_CPD-9539  (C)
   Genes: NoduleI_MtrunA17Chr4g0039391

6. pseudobaptigenin synthase
   NoduleI_PROTON + NoduleI_NADPH + NoduleI_OXYGEN-MOLECULE + NoduleI_CPD-9539 -> 2 NoduleI_WATER + NoduleI_NADP + NoduleI_CPD-3628  (C)

7. RXN-3765
   NoduleI_PROTON + NoduleI_NADPH + NoduleI_OXYGEN-MOLECULE + NoduleI_CPD-3628 -> NoduleI_WATER + NoduleI_NADP + NoduleI_CPD-3629  (C)
   Genes: NoduleI_MtrunA17Chr4g0017411

8. RXN-3766
   NoduleI_PROTON + NoduleI_NADPH + NoduleI_CPD-3629 -> NoduleI_NADP + NoduleI_CPD-3630  (C)
   Genes: NoduleI_MtrunA17Chr5g0404511 or NoduleI_MtrunA17Chr5g0404481

9. RXN-3768
   NoduleI_PROTON + NoduleI_NADPH + NoduleI_CPD-3630 -> NoduleI_WATER + NoduleI_NADP + NoduleI_CPD-3631  (C)

10. 4′-methoxyisoflavone 2′-hydroxylase
   NoduleIId_PROTON + NoduleIId_NADPH + NoduleIId_OXYGEN-MOLECULE + NoduleIId_FORMONONETIN -> NoduleIId_WATER + NoduleIId_NADP + NoduleIId_2-HYDROXYFORMONONETIN  (C)
   Genes: NoduleIId_MtrunA17Chr4g0017411

11. 2′-hydroxyisoflavone reductase
   NoduleIId_PROTON + NoduleIId_NADPH + NoduleIId_2-HYDROXYFORMONONETIN -> NoduleIId_NADP + NoduleIId_VESTITONE  (C)
   Genes: NoduleIId_MtrunA17Chr5g0404511 or NoduleIId_MtrunA17Chr5g0404481

12. RXN-3601
   NoduleIId_PROTON + NoduleIId_NADPH + NoduleIId_VESTITONE -> NoduleIId_NADP + NoduleIId_CPD-3441  (C)
   Genes: NoduleIId_MtrunA17Chr7g0245691 or NoduleIId_MtrunA17Chr7g0245741 or NoduleIId_MtrunA17Chr7g0245631 or NoduleIId_MtrunA17Chr7g0245641

13. RXN-3602
   NoduleIId_CPD-3441 -> NoduleIId_WATER + NoduleIId_CPD-3402  (C)

14. Isoflavone 3'-hydroxylase
   NoduleIId_PROTON + NoduleIId_NADPH + NoduleIId_OXYGEN-MOLECULE + NoduleIId_FORMONONETIN -> NoduleIId_WATER + NoduleIId_NADP + NoduleIId_CPD-9539  (C)
   Genes: NoduleIId_MtrunA17Chr4g0039391

15. pseudobaptigenin synthase
   NoduleIId_PROTON + NoduleIId_NADPH + NoduleIId_OXYGEN-MOLECULE + NoduleIId_CPD-9539 -> 2 NoduleIId_WATER + NoduleIId_NADP + NoduleIId_CPD-3628  (C)

16. RXN-3765
   NoduleIId_PROTON + NoduleIId_NADPH + NoduleIId_OXYGEN-MOLECULE + NoduleIId_CPD-3628 -> NoduleIId_WATER + NoduleIId_NADP + NoduleIId_CPD-3629  (C)
   Genes: NoduleIId_MtrunA17Chr4g0017411

17. RXN-3766
   NoduleIId_PROTON + NoduleIId_NADPH + NoduleIId_CPD-3629 -> NoduleIId_NADP + NoduleIId_CPD-3630  (C)
   Genes: NoduleIId_MtrunA17Chr5g0404511 or NoduleIId_MtrunA17Chr5g0404481

18. RXN-3768
   NoduleIId_PROTON + NoduleIId_NADPH + NoduleIId_CPD-3630 -> NoduleIId_WATER + NoduleIId_NADP + NoduleIId_CPD-3631  (C)

19. 4′-methoxyisoflavone 2′-hydroxylase
   NoduleIIp_PROTON + NoduleIIp_NADPH + NoduleIIp_OXYGEN-MOLECULE + NoduleIIp_FORMONONETIN -> NoduleIIp_WATER + NoduleIIp_NADP + NoduleIIp_2-HYDROXYFORMONONETIN  (C)
   Genes: NoduleIIp_MtrunA17Chr4g0017411

20. 2′-hydroxyisoflavone reductase
   NoduleIIp_PROTON + NoduleIIp_NADPH + NoduleIIp_2-HYDROXYFORMONONETIN -> NoduleIIp_NADP + NoduleIIp_VESTITONE  (C)
   Genes: NoduleIIp_MtrunA17Chr5g0404511 or NoduleIIp_MtrunA17Chr5g0404481

21. RXN-3601
   NoduleIIp_PROTON + NoduleIIp_NADPH + NoduleIIp_VESTITONE -> NoduleIIp_NADP + NoduleIIp_CPD-3441  (C)
   Genes: NoduleIIp_MtrunA17Chr7g0245691 or NoduleIIp_MtrunA17Chr7g0245741 or NoduleIIp_MtrunA17Chr7g0245631 or NoduleIIp_MtrunA17Chr7g0245641

22. RXN-3602
   NoduleIIp_CPD-3441 -> NoduleIIp_WATER + NoduleIIp_CPD-3402  (C)

23. Isoflavone 3'-hydroxylase
   NoduleIIp_PROTON + NoduleIIp_NADPH + NoduleIIp_OXYGEN-MOLECULE + NoduleIIp_FORMONONETIN -> NoduleIIp_WATER + NoduleIIp_NADP + NoduleIIp_CPD-9539  (C)
   Genes: NoduleIIp_MtrunA17Chr4g0039391

24. pseudobaptigenin synthase
   NoduleIIp_PROTON + NoduleIIp_NADPH + NoduleIIp_OXYGEN-MOLECULE + NoduleIIp_CPD-9539 -> 2 NoduleIIp_WATER + NoduleIIp_NADP + NoduleIIp_CPD-3628  (C)

25. RXN-3765
   NoduleIIp_PROTON + NoduleIIp_NADPH + NoduleIIp_OXYGEN-MOLECULE + NoduleIIp_CPD-3628 -> NoduleIIp_WATER + NoduleIIp_NADP + NoduleIIp_CPD-3629  (C)
   Genes: NoduleIIp_MtrunA17Chr4g0017411

26. RXN-3766
   NoduleIIp_PROTON + NoduleIIp_NADPH + NoduleIIp_CPD-3629 -> NoduleIIp_NADP + NoduleIIp_CPD-3630  (C)
   Genes: NoduleIIp_MtrunA17Chr5g0404511 or NoduleIIp_MtrunA17Chr5g0404481

27. RXN-3768
   NoduleIIp_PROTON + NoduleIIp_NADPH + NoduleIIp_CPD-3630 -> NoduleIIp_WATER + NoduleIIp_NADP + NoduleIIp_CPD-3631  (C)

28. 4′-methoxyisoflavone 2′-hydroxylase
   NoduleIZ_PROTON + NoduleIZ_NADPH + NoduleIZ_OXYGEN-MOLECULE + NoduleIZ_FORMONONETIN -> NoduleIZ_WATER + NoduleIZ_NADP + NoduleIZ_2-HYDROXYFORMONONETIN  (C)
   Genes: NoduleIZ_MtrunA17Chr4g0017411

29. 2′-hydroxyisoflavone reductase
   NoduleIZ_PROTON + NoduleIZ_NADPH + NoduleIZ_2-HYDROXYFORMONONETIN -> NoduleIZ_NADP + NoduleIZ_VESTITONE  (C)
   Genes: NoduleIZ_MtrunA17Chr5g0404511 or NoduleIZ_MtrunA17Chr5g0404481

30. RXN-3601
   NoduleIZ_PROTON + NoduleIZ_NADPH + NoduleIZ_VESTITONE -> NoduleIZ_NADP + NoduleIZ_CPD-3441  (C)
   Genes: NoduleIZ_MtrunA17Chr7g0245691 or NoduleIZ_MtrunA17Chr7g0245741 or NoduleIZ_MtrunA17Chr7g0245631 or NoduleIZ_MtrunA17Chr7g0245641

31. RXN-3602
   NoduleIZ_CPD-3441 -> NoduleIZ_WATER + NoduleIZ_CPD-3402  (C)

32. Isoflavone 3'-hydroxylase
   NoduleIZ_PROTON + NoduleIZ_NADPH + NoduleIZ_OXYGEN-MOLECULE + NoduleIZ_FORMONONETIN -> NoduleIZ_WATER + NoduleIZ_NADP + NoduleIZ_CPD-9539  (C)
   Genes: NoduleIZ_MtrunA17Chr4g0039391

33. pseudobaptigenin synthase
   NoduleIZ_PROTON + NoduleIZ_NADPH + NoduleIZ_OXYGEN-MOLECULE + NoduleIZ_CPD-9539 -> 2 NoduleIZ_WATER + NoduleIZ_NADP + NoduleIZ_CPD-3628  (C)

34. RXN-3765
   NoduleIZ_PROTON + NoduleIZ_NADPH + NoduleIZ_OXYGEN-MOLECULE + NoduleIZ_CPD-3628 -> NoduleIZ_WATER + NoduleIZ_NADP + NoduleIZ_CPD-3629  (C)
   Genes: NoduleIZ_MtrunA17Chr4g0017411

35. RXN-3766
   NoduleIZ_PROTON + NoduleIZ_NADPH + NoduleIZ_CPD-3629 -> NoduleIZ_NADP + NoduleIZ_CPD-3630  (C)
   Genes: NoduleIZ_MtrunA17Chr5g0404511 or NoduleIZ_MtrunA17Chr5g0404481

36. RXN-3768
   NoduleIZ_PROTON + NoduleIZ_NADPH + NoduleIZ_CPD-3630 -> NoduleIZ_WATER + NoduleIZ_NADP + NoduleIZ_CPD-3631  (C)

37. 4′-methoxyisoflavone 2′-hydroxylase
   NoduleIII_PROTON + NoduleIII_NADPH + NoduleIII_OXYGEN-MOLECULE + NoduleIII_FORMONONETIN -> NoduleIII_WATER + NoduleIII_NADP + NoduleIII_2-HYDROXYFORMONONETIN  (C)
   Genes: NoduleIII_MtrunA17Chr4g0017411

38. 2′-hydroxyisoflavone reductase
   NoduleIII_PROTON + NoduleIII_NADPH + NoduleIII_2-HYDROXYFORMONONETIN -> NoduleIII_NADP + NoduleIII_VESTITONE  (C)
   Genes: NoduleIII_MtrunA17Chr5g0404511 or NoduleIII_MtrunA17Chr5g0404481

39. RXN-3601
   NoduleIII_PROTON + NoduleIII_NADPH + NoduleIII_VESTITONE -> NoduleIII_NADP + NoduleIII_CPD-3441  (C)
   Genes: NoduleIII_MtrunA17Chr7g0245691 or NoduleIII_MtrunA17Chr7g0245741 or NoduleIII_MtrunA17Chr7g0245631 or NoduleIII_MtrunA17Chr7g0245641

40. RXN-3602
   NoduleIII_CPD-3441 -> NoduleIII_WATER + NoduleIII_CPD-3402  (C)

41. Isoflavone 3'-hydroxylase
   NoduleIII_PROTON + NoduleIII_NADPH + NoduleIII_OXYGEN-MOLECULE + NoduleIII_FORMONONETIN -> NoduleIII_WATER + NoduleIII_NADP + NoduleIII_CPD-9539  (C)
   Genes: NoduleIII_MtrunA17Chr4g0039391

42. pseudobaptigenin synthase
   NoduleIII_PROTON + NoduleIII_NADPH + NoduleIII_OXYGEN-MOLECULE + NoduleIII_CPD-9539 -> 2 NoduleIII_WATER + NoduleIII_NADP + NoduleIII_CPD-3628  (C)

43. RXN-3765
   NoduleIII_PROTON + NoduleIII_NADPH + NoduleIII_OXYGEN-MOLECULE + NoduleIII_CPD-3628 -> NoduleIII_WATER + NoduleIII_NADP + NoduleIII_CPD-3629  (C)
   Genes: NoduleIII_MtrunA17Chr4g0017411

44. RXN-3766
   NoduleIII_PROTON + NoduleIII_NADPH + NoduleIII_CPD-3629 -> NoduleIII_NADP + NoduleIII_CPD-3630  (C)
   Genes: NoduleIII_MtrunA17Chr5g0404511 or NoduleIII_MtrunA17Chr5g0404481

45. RXN-3768
   NoduleIII_PROTON + NoduleIII_NADPH + NoduleIII_CPD-3630 -> NoduleIII_WATER + NoduleIII_NADP + NoduleIII_CPD-3631  (C)